1254.353 (emmamglass/ProbioticsAndWomensHealth): Tyrosine metabolism
Organism: Pediococcus acidilactici
3 reactions and 6 genes.
The model file names no subsystems; reactions are grouped by the subsystem or pathway that their identifiers have in BiGG, VMH, KEGG or MetaCyc, so a group may be only a fragment of its pathway.
Gene identifiers with a prefix, such as paci:A4V11_00520, appear to be sequence matches in KEGG and can belong to other species.

reaction | equation | compartment | EC | gene rule | PMID
rxn38669_c: 4-Hydroxyphenylethanol:NAD+ oxidoreductase | 4-Hydroxyphenylacetaldehyde + NADH + H+ <-> Tyrosol + NAD | cytosol | 1.1.1.1, 1.1.1.90 | paci:A4V11_00520 | -
rxn38318_c: 3,4-Dihydroxyphenylglycolaldehyde Reductase | 3,4-Dihydroxymandelaldehyde + NADH + H+ <-> 3,4-Dihydroxyphenylethyleneglycol + NAD | cytosol | 1.1.1.1 | efl:EF62_0496 or efa:EF0111 or wko:WKK_04440 or paci:A4V11_05065 or reh:H16_B1699 | -
rxn00033_c: 4-Hydroxyphenylpyruvate:oxygen oxidoreductase (decarboxylating) | 2 p-hydroxyphenylpyruvate + O2 -> 2 4-Hydroxyphenylacetate + 2 CO2 | cytosol | 1.2.3.13 | - | -